# Naphthalene degradation - Mannheimia haemolytica M42548
KEGG pathway mhx00626
Organism: Mannheimia haemolytica M42548 (Prokaryotes > Bacteria > other Gammaproteobacteria > Mannheimia)
The steps and any description are KEGG's general ones. This genome's genes are matched to them by orthology.
Class: Metabolism > Xenobiotics biodegradation and metabolism

Reactions:
1-Hydroxymethylnaphthalene => 1-Naphthaldehyde. 1-Hydroxymethylnaphthalene + NAD+ <=> 1-Naphthaldehyde + NADH + H+ (R06917, EC 1.1.1.1). Catalysed by acetaldehyde dehydrogenase / alcohol dehydrogenase: adhE (MHH_c26180).
(2-Naphthyl)methanol => 2-Naphthaldehyde. (2-Naphthyl)methanol + NAD+ <=> 2-Naphthaldehyde + NADH + H+ (R06927, EC 1.1.1.1). Catalysed by acetaldehyde dehydrogenase / alcohol dehydrogenase: adhE.

Compounds on the reference map, across all species:
Catechol; Succinyl-CoA; 2,5-Dihydroxybenzoate; Salicylate; Naphthalene; (2-Naphthyl)methanol; 2,3-Dihydroxytoluene; Naphthalene-1,2-diol; 1-Hydroxy-2-naphthoate; cis-1,2-Dihydronaphthalene-1,2-diol; Salicylaldehyde; trans-o-Hydroxybenzylidenepyruvate; 2-Hydroxychromene-2-carboxylate; 4-Methylcatechol; 1-Methylnaphthalene; cis-1,2-Dihydroxy-1,2-dihydro-8-methylnaphthalene; 1,2-Dihydroxy-8-methylnaphthalene; 2-Hydroxy-8-methylchromene-2-carboxylate; 2-Hydroxy-3-methylbenzalpyruvate; 3-Methylsalicylaldehyde; 3-Methylsalicylate; 1-Hydroxymethylnaphthalene; 1-Naphthaldehyde; 1-Naphthoic acid; cis-1,2-Dihydroxy-1,2-dihydro-8-carboxynaphthalene; 1,2-Dihydroxy-8-carboxynaphthalene; 2-Carboxy-2-hydroxy-8-carboxychromene; 2-Hydroxy-3-carboxybenzalpyruvate; 3-Formylsalicylic acid; 2-Hydroxyisophthalic acid; 2-Methylnaphthalene; 2-Naphthaldehyde; 4-Formylsalicylic acid; 2-Naphthoic acid; cis-1,2-Dihydroxy-1,2-dihydro-7-methylnaphthalene; 4-Methylsalicylate; cis-1,2-Dihydroxy-1,2-dihydro-7-hydroxymethylnaphthalene; 1,2-Dihydroxy-7-hydroxymethylnaphthalene; 2-Hydroxy-7-hydroxymethylchromene-2-carboxylate; 2-Hydroxy-4-hydroxymethylbenzalpyruvate; 4-Hydroxymethylsalicylaldehyde; 4-Hydroxymethylsalicylate; 4-Hydroxymethylcatechol; 5,6,7,8-Tetrahydro-2-naphthoic acid; cis-2-Carboxycyclohexyl-acetic acid; Decahydro-2-naphthoic acid; Tetralin; 2-Naphtylmethylsuccinic acid; Naphthyl-2-methyl-succinyl-CoA; Naphthyl-2-methylene-succinyl-CoA; Naphthyl-2-hydroxymethyl-succinyl CoA; Naphthyl-2-oxomethyl-succinyl-CoA; 2-Naphthoyl-CoA; 1,6-Naphthalenedisulfonic acid; 2,6-Naphthalenedisulfonic acid; 1,2-Dihydroxynaphthalene-6-sulfonate; (Z)-4-(2-Hydroxy-5-sulfonatophenyl)-2-oxo-3-butenoate; 5-Sulfosalicylate; 1-Naphthalenesulfonic acid; 2-Naphthalenesulfonic acid

Related pathways:
Tyrosine metabolism
